Porphyrin and chlorophyll metabolism in Lactobacillus helveticus H10
Subsystem of Lactobacillus helveticus H10 (Tjmoutinho/Lactobacillus), a genome-scale metabolic model of Lactobacillus helveticus H10. It holds 24 reactions and 1 gene.
The model file names no subsystems; reactions are grouped by the subsystem or pathway that their identifiers have in BiGG, VMH, KEGG or MetaCyc, so a group may be only a fragment of its pathway.

1. L-Glutamate:tRNA(Glu) ligase (AMP-forming) (rxn06937_c), EC 6.1.1.17, 6.1.1.24
   ATP + L-Glutamate + tRNA-Glu → PPi + AMP + H+ + L-Glutamyl-tRNA-Glu  (cytosol)
   Genes: 767462_._3_._peg_._367

2. Nicotinate-nucleotide:dimethylbenzimidazole phospho-D-ribosyltransferase (rxn02897_c), EC 2.4.2.21
   Nicotinate ribonucleotide + Dimethylbenzimidazole → H+ + Niacin + alpha-Ribazole 5'-phosphate  (cytosol)

3. alpha-ribazole 5-phosphate phosphatase (rxn03150_c), EC 3.1.3.73
   H2O + alpha-Ribazole 5'-phosphate → Phosphate + alpha-Ribazole  (cytosol)

4. Adenosylcobalamin 5'-phosphate synthase (rxn03538_c), EC 2.7.8.26
   alpha-Ribazole + Adenosylcobinamide-GDP → H+ + GMP + Calomide  (cytosol)

5. precorrin-6A reductase (rxn04050_c), EC 1.3.1.54
   NADP + Cobalt-precorrin 6B → NADPH + H+ + Cobalt-precorrin 6  (cytosol)

6. sirohydrochlorin cobalt-lyase (rxn04045_c), EC 4.99.1.3
   2 H+ + Cobalt-precorrin 2 → Co2+ + Sirohydrochlorin  (cytosol)

7. S-Adenosyl-L-methionine:uroporphyrin-III C-methyltransferase (rxn02056_c), EC 4.99.1.4
   Sirohydrochlorin + Fe2+ → 2 H+ + Siroheme  (cytosol)

8. cobyrinate:L-glutamine amido-ligase (ADP-forming) (rxn06979_c), EC 6.3.5.11
   2 ADP + 2 Phosphate + 2 L-Glutamate + 2 H+ + Cob(II)yrinate diamide → 2 H2O + 2 ATP + 2 L-Glutamine + Cobyrinate  (cytosol)

9. precorrin-8X methylmutase (rxn04052_c), EC 5.4.1.2, 5.4.99.60
   Cobyrinate → 2 H+ + Cobalt-precorrin 8  (cytosol)

10. ATP:cobinamide Cobeta-adenosyltransferase (rxn05029_c), EC 2.5.1.17
   ATP + H+ + Cobinamide → Triphosphate + Adenosyl cobinamide  (cytosol)

11. ATP:cob(I)yrinic acid-a,c-diamide Cobeta-adenosyltransferase (rxn03535_c), EC 2.5.1.17
   Triphosphate + Adenosyl cobyrinate diamide → ATP + H+ + Cob(I)yrinate diamide  (cytosol)

12. rxn04413 (rxn04413_c), EC 2.7.1.156
   GTP + Adenosyl cobinamide → GDP + H+ + Adenosyl cobinamide phosphate  (cytosol)

13. Adenosyl cobinamide phosphate guanyltransferase (rxn03537_c), EC 2.7.7.62
   GTP + Adenosyl cobinamide phosphate → PPi + H+ + Adenosylcobinamide-GDP  (cytosol)

14. adenosylcobyric acid:(R)-1-aminopropan-2-ol ligase (ADP-forming) (rxn05054_c), EC 6.3.1.10
   ADP + Phosphate + H+ + Adenosyl cobinamide → ATP + 1-Aminopropan-2-ol + Adenosylcobyric acid  (cytosol)

15. adenosylcobyric acid synthase (glutamine-hydrolysing) (rxn03540_c), EC 6.3.5.10
   4 ADP + 4 Phosphate + 4 L-Glutamate + 4 H+ + Adenosylcobyric acid → 4 H2O + 4 ATP + 4 L-Glutamine + Adenosyl cobyrinate diamide  (cytosol)

16. Fe(II):oxygen oxidoreductase (rxn00056_c), EC 1.16.3.1
   2 H2O + 4 fe3 → O2 + 4 H+ + 4 Fe2+  (cytosol)

17. protoheme ferro-lyase (protoporphyrin-forming) (rxn00224_c), EC 4.99.1.1
   Heme + 2 H+ → Protoporphyrin + Fe2+  (cytosol)

18. Protoporphyrinogen-IX:oxygen oxidoreductase (rxn02304_c), EC 1.3.3.4
   6 H2O + 2 Protoporphyrin → 3 O2 + 2 ProtoporphyrinogenIX  (cytosol)

19. Coproporphyrinogen:oxygen oxidoreductase(decarboxylating) (rxn02303_c), EC 1.3.3.3
   2 H2O + 2 CO2 + ProtoporphyrinogenIX → O2 + 2 H+ + CoproporphyrinogenIII  (cytosol)

20. Uroporphyrinogen-III carboxy-lyase (rxn02288_c), EC 4.1.1.37
   4 CO2 + CoproporphyrinogenIII → 4 H+ + UroporphyrinogenIII  (cytosol)

21. S-Adenosyl-L-methionine:uroporphyrin-III C-methyltransferase (rxn02287_c), EC 2.1.1.107
   2 S-Adenosyl-L-methionine + UroporphyrinogenIII → 2 S-Adenosyl-homocysteine + H+ + Precorrin 2  (cytosol)

22. precorrin-3B C17-methyltransferase (rxn04047_c), EC 2.1.1.131
   S-Adenosyl-homocysteine + Cobalt-precorrin 4 → S-Adenosyl-L-methionine + Cobalt-precorrin 3  (cytosol)

23. cobalt-precorrin-4 methyltransferase (rxn04048_c), EC 2.1.1.133
   S-Adenosyl-homocysteine + H+ + Cobalt-precorrin 5 → S-Adenosyl-L-methionine + Cobalt-precorrin 4  (cytosol)

24. S-Adenosyl-L-methionine:uroporphyrin-III C-methyltransferase (rxn02774_c), EC 1.3.1.76
   NAD + Precorrin 2 → NADH + 2 H+ + Sirohydrochlorin  (cytosol)